Phosphate and sulfur in Paenibacillus daejeonensis DSM 15491
Subsystem of EMBL GEMs Paenibacillus daejeonensis DSM 15491, a genome-scale metabolic model of Paenibacillus daejeonensis DSM 15491. It holds 8 reactions and 3 genes.
The model file names no subsystems; reactions are grouped by the subsystem or pathway that their identifiers have in BiGG, VMH, KEGG or MetaCyc, so a group may be only a fragment of its pathway.

1. FMN dependent monooxygenase  ethanesulfonate (FDMO1)
   O2 + Ethanesulfonate + Flavin mononucleotide reduced → Acetaldehyde + FMN + H+ + H2O + Sulfite  (cytosol)
   Genes: WP_020618328.1

2. Sulfite reductase  NADPH2 (SULR_1), EC 1.8.1.2
   4 H+ + 3 NADPH + Sulfite → 3 H2O + Hydrogen sulfide + 3 NADP+  (cytosol)
   Genes: WP_020615011.1 or WP_020615012.1

3. FmnRD dependent monooxygenase  methanesulfonate (FDMO_1)
   Methanesulfonate + O2 + Flavin mononucleotide reduced → Formaldehyde + FMN + H+ + H2O + Sulfite  (cytosol)
   Genes: WP_020618328.1

4. FMN dependent monooxygenase  butanesulfonate (FDMO2_1)
   O2 + Butanesulfonate + Flavin mononucleotide reduced → Butanal + FMN + H+ + H2O + Sulfite  (cytosol)
   Genes: WP_020618328.1

5. FMN dependent monooxygenase  hexanesulfonate (FDMO3_1)
   O2 + Flavin mononucleotide reduced + Hexanesulfonate → FMN + H+ + H2O + Sulfite + Hexanal  (cytosol)
   Genes: WP_020618328.1

6. FMN dependent monooxygenase  taurine (FDMO4_1)
   O2 + Taurine + Flavin mononucleotide reduced → FMN + H+ + H2O + Sulfite + Aminoacetaldehyde  (cytosol)
   Genes: WP_020618328.1

7. FMN dependent monooxygenase  sulfoacetate (FDMO5_1)
   O2 + Flavin mononucleotide reduced + Sulfoacetate → FMN + Glyoxylate + H+ + H2O + Sulfite  (cytosol)
   Genes: WP_020618328.1

8. FMN dependent monooxygenase  isethionate (FDMO6_1)
   O2 + Flavin mononucleotide reduced + Isethionate → FMN + Glycolaldehyde + H+ + H2O + Sulfite  (cytosol)
   Genes: WP_020618328.1